Pathway: Lysine degradation - Corynebacterium diphtheriae INCA 402
KEGG pathway cdh00310
Organism: Corynebacterium diphtheriae INCA 402 (Prokaryotes > Bacteria > Actinomycetota > Corynebacterium)
The steps and any description are KEGG's general ones. This genome's genes are matched to them by orthology.
Class: Metabolism > Amino acid metabolism

[Reactions]
- 5-Oxopentanoate <=> Glutarate. 5-Oxopentanoate + NAD+ + H2O <=> Glutarate + NADH + H+ (R02401, EC 1.2.1.20). Catalysed by succinate-semialdehyde dehydrogenase / glutarate-semialdehyde dehydrogenase: CDB402_0720, CDB402_2191.
- Acetoacetyl-CoA => Acetyl-CoA. 2 Acetyl-CoA <=> CoA + Acetoacetyl-CoA (R00238, EC 2.3.1.9). Catalysed by acetyl-CoA C-acetyltransferase: fadA (CDB402_1986).
- Enzyme N6-(dihydrolipoyl)lysine => Enzyme N6-(lipoyl)lysine. Enzyme N6-(dihydrolipoyl)lysine + NAD+ <=> Enzyme N6-(lipoyl)lysine + NADH + H+ (R07618, EC 1.8.1.4). Catalysed by dihydrolipoyl dehydrogenase: lpd (CDB402_0284).
